SRR9206197.asm1 (Gibbons-Lab/2021_microbiome_course_data): Alginate biosynthesis
Organism: an organism or community that the file does not name
4 reactions and 2 genes.
The model file names no subsystems; reactions are grouped by the subsystem or pathway that their identifiers have in BiGG, VMH, KEGG or MetaCyc, so a group may be only a fragment of its pathway.

- GDP-D-mannose + H2O + 2 NAD+ → GDP D mannuronate + 3 H+ + 2 NADH in the cytosol. GDP mannose 6 dehydrogenase, encoded by k141_71_248.
- 5 GDP D mannuronate [cytosol] + H2O [cytosol] → 5 GDP [cytosol] + 5 H+ [periplasm] + Prealginate KT2440 beta 1 4 linked copolymers of beta D mannuronic acid 5 units [periplasm]. Prealginate biosynthesis from KT2440, no gene assigned.
- 5 Acetyl-CoA [cytosol] + Prealginate KT2440 beta 1 4 linked copolymers of beta D mannuronic acid 5 units [periplasm] → Alginate 5 units of D mannuronate completelly acetylated [periplasm] + 5 CoA [cytosol]. O Acetylation of Alginate  5 units   acetyl coa dependent, encoded by k141_117_7.
- Alginate 5 units of D mannuronate completelly acetylated [periplasm] → Alginate 5 units of D mannuronate completelly acetylated [extracellular space]. Alginate secretion  AlgE dependent, no gene assigned.